D-Amino acid metabolism - Aureimonas sp. AU20
KEGG pathway aua00470
Organism: Aureimonas sp. AU20 (Prokaryotes > Bacteria > Alphaproteobacteria > Aureimonas)
The steps and any description are KEGG's general ones. This genome's genes are matched to them by orthology.
Class: Metabolism > Metabolism of other amino acids

[Hydroxyproline degradation, trans-4-hydroxy-L-proline => 2-oxoglutarate (module M00948, partly present)]
1) Hydroxyproline <=> cis-4-Hydroxy-D-proline (R03296, EC 5.1.1.8). Catalysed by 4-hydroxyproline epimerase: M673_01850.
2) cis-4-Hydroxy-D-proline => 1-Pyrroline-4-hydroxy-2-carboxylate. Reaction R11428. No gene is listed for this step.
3) 1-Pyrroline-4-hydroxy-2-carboxylate => 2,5-Dioxopentanoate. 1-Pyrroline-4-hydroxy-2-carboxylate + H2O <=> 2,5-Dioxopentanoate + Ammonia (R02280, EC 3.5.4.22). Catalysed by 1-pyrroline-4-hydroxy-2-carboxylate deaminase: M673_01885.
4) 2,5-Dioxopentanoate => 2-Oxoglutarate. 2,5-Dioxopentanoate + NADP+ + H2O <=> 2-Oxoglutarate + NADPH + H+ (R00264, EC 1.2.1.26). Catalysed by 2,5-dioxopentanoate dehydrogenase: M673_16975.

[Further reactions]
- D-Ornithine <=> 5-Amino-2-oxopentanoic acid. D-Ornithine + 2-Oxo acid <=> 5-Amino-2-oxopentanoic acid + D-Amino acid (R02459, EC 2.6.1.21). Catalysed by D-alanine transaminase: M673_13215.
- D-Arginine <=> 5-Guanidino-2-oxopentanoate. D-Arginine + 2-Oxo acid <=> 5-Guanidino-2-oxopentanoate + D-Amino acid (R02924, EC 2.6.1.21). Catalysed by D-alanine transaminase: M673_13215.
- L-Alanine <=> D-Alanine (R00401, EC 5.1.1.1). Catalysed by alanine racemase: M673_00070, M673_13105.
- D-Alanine <=> Pyruvate. D-Alanine + 2-Oxoglutarate <=> Pyruvate + D-Glutamate (R01148, EC 2.6.1.21). Catalysed by D-alanine transaminase: M673_13215.
- D-Alanine => D-Alanyl-D-alanine. ATP + 2 D-Alanine <=> ADP + Orthophosphate + D-Alanyl-D-alanine (R01150, EC 6.3.2.4). Catalysed by D-alanine-D-alanine ligase: M673_15290.
- D-Alanine <=> Pyruvate. D-Amino acid + Pyruvate <=> 2-Oxo acid + D-Alanine (R01344, EC 2.6.1.21). Catalysed by D-alanine transaminase: M673_13215.
- L-Aspartate <=> D-Aspartate (R00491, EC 5.1.1.13). Catalysed by aspartate racemase: M673_00805, M673_02050.
- D-Glutamine => D-Glutamate. D-Glutamine + H2O <=> D-Glutamate + Ammonia (R01579, EC 3.5.1.2). Catalysed by glutaminase: M673_07090; phosphoribosylformylglycinamidine synthase subunit PurQ / glutaminase: M673_10495.
- D-Glutamate => UDP-N-acetylmuramoyl-L-alanyl-D-glutamate. ATP + UDP-N-acetylmuramoyl-L-alanine + D-Glutamate <=> ADP + Orthophosphate + UDP-N-acetylmuramoyl-L-alanyl-D-glutamate (R02783, EC 6.3.2.9). Catalysed by UDP-N-acetylmuramoylalanine--D-glutamate ligase: M673_15315.
- N-Acetyl-D-glutamate <=> N-Acetyl-L-glutamate (R13097, EC 5.1.1.25). Catalysed by L-Ala-D/L-Glu epimerase / N-acetyl-D-glutamate racemase: M673_10300.
- L-Glutamate <=> D-Glutamate (R00260, EC 5.1.1.3). Catalysed by glutamate racemase: M673_10435.
- D-Phenylalanine => Phenylpyruvate. D-Phenylalanine + H2O + Quinone <=> Phenylpyruvate + Ammonia + Hydroquinone (R01374, EC 1.4.5.1). Catalysed by D-amino-acid dehydrogenase: M673_00075, M673_07285.
- D-Phenylalanine <=> Phenylpyruvate. D-Phenylalanine + 2-Oxoglutarate <=> Phenylpyruvate + D-Glutamate (R01582, EC 2.6.1.21). Catalysed by D-alanine transaminase: M673_13215.
- LL-2,6-Diaminoheptanedioate <=> meso-2,6-Diaminoheptanedioate (R02735, EC 5.1.1.7). Catalysed by diaminopimelate epimerase: M673_01490.
- meso-2,6-Diaminoheptanedioate => L-Lysine. meso-2,6-Diaminoheptanedioate <=> L-Lysine + CO2 (R00451, EC 4.1.1.20). Catalysed by diaminopimelate decarboxylase: M673_16770, M673_18360, M673_20065.
- D-Lysine => 6-Amino-2-oxohexanoate. D-Lysine + 2-Oxo acid <=> 6-Amino-2-oxohexanoate + D-Amino acid (R02851, EC 2.6.1.21). Catalysed by D-alanine transaminase: M673_13215.
